A KEGG organism pathway
Organism: Helicobacter pylori OK113 (Prokaryotes > Bacteria > Campylobacterota > Helicobacter)
Genes are placed on KEGG's reference pathway by orthology. The organism may not use every step.

## Reactions
- L-Asparaginyl-tRNA(Asn) => L-Aspartyl-tRNA(Asn). L-Asparaginyl-tRNA(Asn) + L-Glutamate + Orthophosphate + ADP <=> L-Aspartyl-tRNA(Asn) + L-Glutamine + ATP + H2O (R04212, EC 6.3.5.6). Catalysed by aspartyl-tRNA(Asn)/glutamyl-tRNA(Gln) amidotransferase subunit A: gatA (HPOK113_0844); aspartyl-tRNA(Asn)/glutamyl-tRNA(Gln) amidotransferase subunit B: gatB (HPOK113_0672); aspartyl-tRNA(Asn)/glutamyl-tRNA(Gln) amidotransferase subunit C: gatC (HPOK113_0982).
- L-Glutamate => L-Glutamyl-tRNA(Gln). ATP + L-Glutamate + tRNA(Gln) <=> AMP + Diphosphate + L-Glutamyl-tRNA(Gln) (R03651, EC 6.1.1.24). Catalysed by nondiscriminating glutamyl-tRNA synthetase: gltX (HPOK113_0657).
- Glutaminyl-tRNA => L-Glutamyl-tRNA(Gln). Glutaminyl-tRNA + L-Glutamate + Orthophosphate + ADP <=> L-Glutamyl-tRNA(Gln) + L-Glutamine + ATP + H2O (R03905, EC 6.3.5.7). Catalysed by aspartyl-tRNA(Asn)/glutamyl-tRNA(Gln) amidotransferase subunit A: gatA; aspartyl-tRNA(Asn)/glutamyl-tRNA(Gln) amidotransferase subunit B: gatB; aspartyl-tRNA(Asn)/glutamyl-tRNA(Gln) amidotransferase subunit C: gatC.
- L-Glutamate => L-Glutamyl-tRNA(Glu). tRNA(Glu) + L-Glutamate + ATP <=> L-Glutamyl-tRNA(Glu) + Diphosphate + AMP (R05578, EC 6.1.1.17, 6.1.1.24). Catalysed by glutamyl-tRNA synthetase: gltX (HPOK113_0461); nondiscriminating glutamyl-tRNA synthetase: gltX.

## Other genes on the map
- HPOK113_t09: tRNA-Ala [K14218]
- HPOK113_t27: tRNA-Ala [K14218]
- HPOK113_t10: tRNA-Arg [K14219]
- HPOK113_t14: tRNA-Arg [K14219]
- HPOK113_t21: tRNA-Arg [K14219]
- HPOK113_t22: tRNA-Arg [K14219]
- HPOK113_t08: tRNA-Asn [K14220]
- HPOK113_t02: tRNA-Asp [K14221]
- HPOK113_t19: tRNA-Cys [K14222]
- HPOK113_t16: tRNA-Gln [K14223]
- HPOK113_t01: tRNA-Glu [K14224]
- HPOK113_t04: tRNA-Glu [K14224]
- HPOK113_t17: tRNA-Gly [K14225]
- HPOK113_t31: tRNA-Gly [K14225]
- HPOK113_t23: tRNA-His [K14226]
- HPOK113_t26: tRNA-Ile [K14227]
- HPOK113_t18: tRNA-Leu [K14228]
- HPOK113_t25: tRNA-Leu [K14228]
- HPOK113_t34: tRNA-Leu [K14228]
- HPOK113_t35: tRNA-Leu [K14228]
- HPOK113_t05: tRNA-Lys [K14229]
- HPOK113_t13: tRNA-Met [K14230]
- HPOK113_t15: tRNA-Met [K14230]
- HPOK113_t28: tRNA-Met [K14230]
- HPOK113_t36: tRNA-Phe [K14231]
- HPOK113_t12: tRNA-Pro [K14232]
- HPOK113_t24: tRNA-Pro [K14232]
- HPOK113_t07: tRNA-Ser [K14233]
- HPOK113_t11: tRNA-Ser [K14233]
- HPOK113_t20: tRNA-Ser [K14233]
- HPOK113_t30: tRNA-Thr [K14234]
- HPOK113_t33: tRNA-Thr [K14234]
- HPOK113_t29: tRNA-Trp [K14235]
- HPOK113_t32: tRNA-Tyr [K14236]
- HPOK113_t03: tRNA-Val [K14237]
- HPOK113_t06: tRNA-Val [K14237]

This pathway is Aminoacyl-tRNA biosynthesis - Helicobacter pylori OK113.
KEGG pathway hpyo00970
Class: Genetic Information Processing > Translation
